Cardiolipin Biosynthesis CL(18:2(9Z,12Z)/20:5(5Z,8Z,11Z,14Z,17Z)/20:5(5Z,8Z,11Z,14Z,17Z)/20:3(11Z,14Z,17Z)) (SMP0296545)

Organism: Mus musculus
Category: Metabolite Pathway / Metabolic

Summary
Cardiolipin (CL) is an important component of the inner mitochondrial membrane where it constitutes about 20% of the total lipid composition. It is essential for the optimal function of numerous enzymes that are involved in mitochondrial energy metabolism (Wikipedia). Cardiolipin biosynthesis occurs mainly in the mitochondria, but there also exists an alternative synthesis route for CDP-diacylglycerol that takes place in the endoplasmic reticulum. This second route may supplement this pathway. All membrane-localized enzymes are coloured dark green in the image. First, dihydroxyacetone phosphate (or glycerone phosphate) from glycolysis is used by the cytosolic enzyme glycerol-3-phosphate dehydrogenase [NAD(+)] to synthesize sn-glycerol 3-phosphate. Second, the mitochondrial outer membrane enzyme glycerol-3-phosphate acyltransferase esterifies an acyl-group to the sn-1 position of sn-glycerol 3-phosphate to form 1-acyl-sn-glycerol 3-phosphate (lysophosphatidic acid or LPA). Third, the enzyme 1-acyl-sn-glycerol-3-phosphate acyltransferase converts LPA into phosphatidic acid (PA or 1,2-diacyl-sn-glycerol 3-phosphate) by esterifying an acyl-group to the sn-2 position of the glycerol backbone. PA is then transferred to the inner mitochondrial membrane to continue cardiolipin synthesis. Fourth, magnesium-dependent phosphatidate cytidylyltransferase catalyzes the conversion of PA into CDP-diacylglycerol. Fifth, CDP-diacylglycerol--glycerol-3-phosphate 3-phosphatidyltransferase synthesizes phosphatidylglycerophosphate (PGP). Sixth, phosphatidylglycerophosphatase and protein-tyrosine phosphatase dephosphorylates PGP to form phosphatidylglycerol (PG). Last, cardiolipin synthase catalyzes the synthesis of cardiolipin by transferring a phosphatidyl group from a second CDP-diacylglycerol to PG. It requires a divalent metal cation cofactor.

Reactions among these elements
1. Dihydroxyacetone phosphate + NADH => Glycerol 3-phosphate + NAD; catalyst: Glycerol-3-phosphate dehydrogenase [NAD(+)], cytoplasmic (Gpd1)
2. CDP-DG(18:2(9Z,12Z)/20:5(5Z,8Z,11Z,14Z,17Z)) + Glycerol 3-phosphate => PGP(18:2(9Z,12Z)/20:5(5Z,8Z,11Z,14Z,17Z)) + Cytidine monophosphate; catalyst: CDP-diacylglycerol--glycerol-3-phosphate 3-phosphatidyltransferase, mitochondrial
3. Linoleoyl-CoA + Glycerol 3-phosphate => Coenzyme A + LysoPA(18:2(9Z,12Z)/0:0); catalyst: Glycerol-3-phosphate acyltransferase (Gpam), glycerol-3-phosphate acyltransferase
4. LysoPA(18:2(9Z,12Z)/0:0) + Eicosapentaenoyl-CoA => Coenzyme A + PA(18:2(9Z,12Z)/20:5(5Z,8Z,11Z,14Z,17Z)); catalyst: 1-Acyl-sn-glycerol-3-phosphate acyltransferase epsilon

Proteins
Glycerol-3-phosphate dehydrogenase [NAD(+)], cytoplasmic (Gpd1, P13707); Glycerol-3-phosphate dehydrogenase [NAD(+)], cytoplasmic (Gpd1, Q5DTS5); 1-Acyl-sn-glycerol-3-phosphate acyltransferase epsilon (Agpat5, Q9D1E8); 1-acyl-sn-glycerol-3-phosphate acyltransferase epsilon (Agpat5, Q8CGN6); Phosphatidate cytidylyltransferase 2 (Cds2, Q99L43); Phosphatidate cytidylyltransferase 2 (Cds2, Q6NSU1); CDP-diacylglycerol--glycerol-3-phosphate 3-phosphatidyltransferase, mitochondrial (Pgs1, Q8BHF7); CDP-diacylglycerol--glycerol-3-phosphate 3-phosphatidyltransferase, mitochondrial (Pgs1, Q8R4R7); Phosphatidylglycerophosphatase and protein-tyrosine phosphatase 1 (Ptpmt1, Q66GT5); Phosphatidylglycerophosphatase and protein-tyrosine phosphatase 1 (Ptpmt1, Q9D622); Glycerol-3-phosphate acyltransferase; Cardiolipin synthase

Genes in the diagram
Gpam, Crls1

Metabolites
CDP-DG(18:2(9Z,12Z)/20:5(5Z,8Z,11Z,14Z,17Z)); Coenzyme A; Cytidine monophosphate; Cytidine triphosphate; Dihydroxyacetone phosphate; Eicosapentaenoyl-CoA; Glycerol 3-phosphate; Hydrogen Ion; Linoleoyl-CoA; LysoPA(18:2(9Z,12Z)/0:0); NAD; NADH; PA(18:2(9Z,12Z)/20:5(5Z,8Z,11Z,14Z,17Z)); PG(16:0/16:0); PGP(18:2(9Z,12Z)/20:5(5Z,8Z,11Z,14Z,17Z)); Phosphate; Pyrophosphate; Water

References
PMID 3027100, PMID 3755721, PMID 3015943, PMID 1721057, PMID 16682971, PMID 16141072